One subsystem of AGORA2 Escherichia coli KTE140, a genome-scale metabolic model of Escherichia coli KTE140, version 2.01: 205 reactions and 75 genes (part 1 of 2).

1. 2-Acyl-1-(1-alkenyl)-sn-glycero-3-phosphate hydrolase
   2-Acyl-1-(1-Alkenyl)-Sn-Glycero-3-Phosphate + H2O <=> 1-Alkenyl-2-acylglycerol + 2 H+ + phosphate  (cytosol)
   Genes: WP_001309561.1

2. CDPcholine:1-alkenyl-2-acylglycerol cholinephosphotransferase
   1-Alkenyl-2-acylglycerol + CDPcholine <=> Choline plasmalogen + CMP + H+  (cytosol)
   Genes: WP_001297350.1

3. Acetyl-CoA:1-alkyl-sn-glycero-3-phosphate 2-O-acetyltransferase
   1-alkyl-sn-glycerol 3-phosphate(1-) + Acetyl-CoA + H+ <=> 2-Acetyl-1-alkyl-sn-glycero-3-phosphate + CoA  (cytosol)
   Genes: A1YQ_RS12165 or WP_000989419.1

4. 14-methyl-hexa-decanoyl-ACP[acyl-carrier-protein] transferase, EC 2.3.1.180
   14-methyl-hexa-decanoyl-ACP + CoA <=> acyl carrier protein + fa12coa,Anteiso-C17:0 CoA Anteisoheptadecanoyl-CoA  (cytosol)
   Genes: A1YQ_RS14905

5. 2-methylbutanoyl-CoA[acyl-carrier-protein] transferase, EC 2.3.1.180
   2-methylbutanoyl-CoA(4-) + acyl carrier protein <=> 2-methylbutanoyl-ACP,2-methylbutyryl-ACP + CoA  (cytosol)
   Genes: A1YQ_RS14905

6. 12-methyl-tetra-decanoyl-ACP[acyl-carrier-protein] transferase, EC 2.3.1.180
   12-methyl-tetra-decanoyl-ACP + CoA <=> acyl carrier protein + fa4coa,Anteiso-C15:0 CoA Anteisopentadecanoyl-CoA  (cytosol)
   Genes: A1YQ_RS14905

7. 2-methylpropionyl-CoA[acyl-carrier-protein] transferase, EC 2.3.1.180
   acyl carrier protein + isobutyryl-CoA(4-) <=> 2-methylpropionyl-ACP,isobutyryl-ACP + CoA  (cytosol)
   Genes: A1YQ_RS14905

8. 14-methyl-pentadecanoyl-ACP[acyl-carrier-protein] transferase, EC 2.3.1.180
   14-methyl-pentadecanoyl-ACP + CoA <=> acyl carrier protein + fa6coa,Iso-C16:0 CoA Isohexadecanoyl-CoA  (cytosol)
   Genes: A1YQ_RS14905

9. 15-methyl-hexa-decanoyl-ACP[acyl-carrier-protein] transferase, EC 2.3.1.180
   15-methyl-hexa-decanoyl-ACP + CoA <=> acyl carrier protein + fa11coa, Iso-C17:0 CoA Isoheptadecanoyl-CoA  (cytosol)
   Genes: A1YQ_RS14905

10. 13-methyl-tetra-decanoyl-ACP[acyl-carrier-protein] transferase, EC 2.3.1.180
   13-methyl-tetra-decanoyl-ACP + CoA <=> acyl carrier protein + fa3coa,Iso-C15:0 CoA Isopentadecanoyl-CoA  (cytosol)
   Genes: A1YQ_RS14905

11. 12-methyl-tridecanoyl-ACP[acyl-carrier-protein] transferase, EC 2.3.1.180
   12-methyl-tridecanoyl-ACP + CoA <=> acyl carrier protein + fa1coa,Iso-C14:0 CoA Isotetradecanoyl-CoA  (cytosol)
   Genes: A1YQ_RS14905

12. 3-methylbutanoyl-CoA[acyl-carrier-protein] transferase, EC 2.3.1.180
   acyl carrier protein + Isovaleryl-CoA <=> 3-methylbutanoyl-ACP,isovaleryl-ACP + CoA  (cytosol)
   Genes: A1YQ_RS14905

13. hexadecanoyl-ACP[acyl-carrier-protein] transferase, EC 2.3.1.180
   CoA + Palmitoyl-ACP (n-C16:0ACP) <=> acyl carrier protein + Palmitoyl-CoA (n-C16:0CoA)  (cytosol)
   Genes: A1YQ_RS14905

14. stearyl-ACP[acyl-carrier-protein] transferase, EC 2.3.1.180
   CoA + Octadecanoyl-ACP (n-C18:0ACP) <=> acyl carrier protein + Stearoyl-CoA (n-C18:0CoA)  (cytosol)
   Genes: A1YQ_RS14905

15. tetradecanoyl-ACP[acyl-carrier-protein] transferase, EC 2.3.1.180
   CoA + Myristoyl-ACP (n-C14:0ACP) <=> acyl carrier protein + Tetradecanoyl-CoA (n-C14:0CoA)  (cytosol)
   Genes: A1YQ_RS14905

16. myristoyl-1-acylglycerol-3-phosphate O-acyltransferase, EC 2.3.1.51
   1-tetradecanoyl-sn-glycerol 3-phosphate + Tetradecanoyl-CoA (n-C14:0CoA) => CoA + 1,2-ditetradecanoyl-sn-glycerol 3-phosphate  (cytosol)
   Genes: A1YQ_RS05000 or WP_000965711.1

17. CDP-diacylglycerol synthetase (n-C14:0), EC 2.7.7.41
   CTP + H+ + 1,2-ditetradecanoyl-sn-glycerol 3-phosphate => CDP-1,2-ditetradecanoylglycerol + Diphosphate  (cytosol)
   Genes: A1YQ_RS13730 or A1YQ_RS20135 or WP_000922446.1

18. CDP-Diacylglycerol pyrophostatase (n-C14:0), EC 3.6.1.26
   CDP-1,2-ditetradecanoylglycerol + H2O => CMP + 2 H+ + 1,2-ditetradecanoyl-sn-glycerol 3-phosphate  (cytosol)
   Genes: A1YQ_RS00330 or WP_000708998.1

19. Phosphatidylglycerol synthase (n-C14:0), EC 2.7.8.5
   CDP-1,2-ditetradecanoylglycerol + Glycerol 3-phosphate => CMP + H+ + Phosphatidylglycerophosphate (ditetradecanoyl, n-C14:0)  (cytosol)
   Genes: A1YQ_RS13735 or WP_001160187.1 or A1YQ_RS11355

20. phosphatidylglycerol phosphate phosphatase (n-C14:0), EC 3.1.3.27
   H2O + Phosphatidylglycerophosphate (ditetradecanoyl, n-C14:0) => Phosphatidylglycerol (ditetradecanoyl, n-C14:0) + phosphate  (cytosol)
   Genes: (WP_000154043.1 or A1YQ_RS18975) or (A1YQ_RS14080 or WP_001256552.1)

21. myristoyl-cardiolipin synthase, EC 2.7.8.-
   2 Phosphatidylglycerol (ditetradecanoyl, n-C14:0) <=> cardiolipin (tetratetradecanoyl, n-C14:0) + Glycerol  (cytosol)
   Genes: A1YQ_RS14230 or A1YQ_RS16850

22. palmitoyl-cardiolipin synthase, EC 2.7.8.-
   2 Phosphatidylglycerol (dihexadecanoyl, n-C16:0) <=> cardiolipin (tetrahexadecanoyl, n-C16:0) + Glycerol  (cytosol)
   Genes: A1YQ_RS16850 or A1YQ_RS14230

23. stearoyl-cardiolipin synthase, EC 2.7.8.-
   2 Phosphatidylglycerol (dioctadecanoyl, n-C18:0) <=> cardiolipin (tetraoctadecanoyl, n-C18:0) + Glycerol  (cytosol)
   Genes: A1YQ_RS16850 or A1YQ_RS14230

24. anteisopentadecanoyl-cardiolipin synthase, EC 2.7.8.-
   2 Phosphatidylglycerol (12-methyl-tetradecanoyl, anteiso-C15) <=> cardiolipin (12-methyl-tetradecanoyl, anteiso-C15) + Glycerol  (cytosol)
   Genes: A1YQ_RS16850 or A1YQ_RS14230

25. anteisoheptadecanoyl-cardiolipin synthase, EC 2.7.8.-
   2 Phosphatidylglycerol (14-methyl-hexadecanoyl, anteiso-C17) <=> cardiolipin (14-methyl-hexadecanoyl, anteiso-C17) + Glycerol  (cytosol)
   Genes: A1YQ_RS14230 or A1YQ_RS16850

26. isotetradecanoyl-cardiolipin synthase, EC 2.7.8.-
   2 Phosphatidylglycerol (12-methyltridecanoyl, iso-C14) <=> cardiolipin (12-methyl-tridecanoyl, iso-C14) + Glycerol  (cytosol)
   Genes: A1YQ_RS14230 or A1YQ_RS16850

27. isopentadecanoyl-cardiolipin synthase, EC 2.7.8.-
   2 Phosphatidylglycerol (13-methyltetradecanoyl, iso-C15) <=> cardiolipin (13-methyl-tetradecanoyl, iso-C15) + Glycerol  (cytosol)
   Genes: A1YQ_RS14230 or A1YQ_RS16850

28. isohexadecanoyl-cardiolipin synthase, EC 2.7.8.-
   2 Phosphatidylglycerol (14-methylpentadecanoyl, iso-C16) <=> cardiolipin (14-methyl-pentadecanoyl, iso-C16) + Glycerol  (cytosol)
   Genes: A1YQ_RS16850 or A1YQ_RS14230

29. isoheptadecanoyl-cardiolipin synthase, EC 2.7.8.-
   2 Phosphatidylglycerol (15-methyl-hexadecanoyl, iso-C17) <=> cardiolipin (15-methyl-hexadecanoyl, iso-C17) + Glycerol  (cytosol)
   Genes: A1YQ_RS14230 or A1YQ_RS16850

30. Glycerol dehydrogenase, EC 1.1.1.6
   Glycerol + NAD+ => glycerone + H+ + NADH  (cytosol)
   Genes: (WP_000373992.1 or A1YQ_RS00180 or A1YQ_RS17990) or (A1YQ_RS00180 or A1YQ_RS17990 or WP_000373992.1)

31. Glycerol Kinase, EC 2.7.1.30
   ATP + Glycerol => ADP + Glycerol 3-phosphate + H+  (cytosol)
   Genes: WP_000136788.1 or A1YQ_RS00290

32. glycerol-3-phosphate acyltransferase (C12:0), EC 2.3.1.15
   Dodecanoyl-ACP (n-C12:0ACP) + Glycerol 3-phosphate => 1-acyl-sn-glycerol 3-phosphate(2-) + acyl carrier protein  (cytosol)
   Genes: (WP_001272796.1 or A1YQ_RS23045) or (A1YQ_RS04800 and A1YQ_RS14915)

33. 1-tetradecanoyl-sn-glycerol 3-phosphate O-acyltransferase (n-C12:0), EC 2.3.1.51
   1-acyl-sn-glycerol 3-phosphate(2-) + Dodecanoyl-ACP (n-C12:0ACP) => acyl carrier protein + 1,2-didodecanoyl-sn-glycerol 3-phosphate  (cytosol)
   Genes: WP_000965711.1 or A1YQ_RS05000

34. CDP-diacylglycerol synthetase (n-C12:0), EC 2.7.7.41
   CTP + H+ + 1,2-didodecanoyl-sn-glycerol 3-phosphate => CDP-1,2-didodecanoylglycerol + Diphosphate  (cytosol)
   Genes: WP_000922446.1 or A1YQ_RS13730 or A1YQ_RS20135

35. CDP-Diacylglycerol pyrophostatase (n-C12:0), EC 3.6.1.26
   CDP-1,2-didodecanoylglycerol + H2O => CMP + 2 H+ + 1,2-didodecanoyl-sn-glycerol 3-phosphate  (cytosol)
   Genes: WP_000708998.1 or A1YQ_RS00330

36. Phosphatidylglycerol synthase (n-C12:0), EC 2.7.8.5
   CDP-1,2-didodecanoylglycerol + Glycerol 3-phosphate => CMP + H+ + Phosphatidylglycerophosphate (didodecanoyl, n-C12:0)  (cytosol)
   Genes: WP_001160187.1 or A1YQ_RS11355 or A1YQ_RS13735

37. phosphatidylglycerol phosphate phosphatase (n-C14:0), EC 3.1.3.27
   H2O + Phosphatidylglycerophosphate (didodecanoyl, n-C12:0) => Phosphatidylglycerol (didodecanoyl, n-C12:0) + phosphate  (cytosol)
   Genes: (A1YQ_RS18975 or WP_000154043.1) or (A1YQ_RS14080 or WP_001256552.1)

38. Phosphatidylserine syntase (n-C12:0), EC 2.7.8.8
   CDP-1,2-didodecanoylglycerol + L-serine => CMP + H+ + phosphatidylserine (didodecanoyl, n-C12:0)  (cytosol)
   Genes: A1YQ_RS07240

39. Phosphatidylserine decarboxylase (n-C12:0), EC 4.1.1.65
   H+ + phosphatidylserine (didodecanoyl, n-C12:0) => CO2 + phosphatidylethanolamine (didodecanoyl, n-C12:0)  (cytosol)
   Genes: A1YQ_RS22445

40. Lysophospholipase L1 (2-acylglycerophosphotidate, n-C12:0), EC 3.1.1.5
   1-acyl-sn-glycerol 3-phosphate(2-) + H2O => laurate + Glycerol 3-phosphate + H+  (cytosol)
   Genes: A1YQ_RS00780 or WP_001545056.1

41. glycerol-3-phosphate acyltransferase (C14:0), EC 2.3.1.15
   Glycerol 3-phosphate + Myristoyl-ACP (n-C14:0ACP) => 1-tetradecanoyl-sn-glycerol 3-phosphate + acyl carrier protein  (cytosol)
   Genes: (A1YQ_RS23045 or WP_001272796.1) or (A1YQ_RS04800 and A1YQ_RS14915)

42. 1-tetradecanoyl-sn-glycerol 3-phosphate O-acyltransferase (n-C14:0), EC 2.3.1.51
   1-tetradecanoyl-sn-glycerol 3-phosphate + Myristoyl-ACP (n-C14:0ACP) => acyl carrier protein + 1,2-ditetradecanoyl-sn-glycerol 3-phosphate  (cytosol)
   Genes: A1YQ_RS05000 or WP_000965711.1

43. Lysophospholipase L1 (2-acylglycerophosphotidate, n-C14:0), EC 3.1.1.5
   1-tetradecanoyl-sn-glycerol 3-phosphate + H2O => Glycerol 3-phosphate + H+ + tetradecanoate (n-C14:0)  (cytosol)
   Genes: WP_001545056.1 or A1YQ_RS00780

44. glycerol-3-phosphate acyltransferase (C14:1), EC 2.3.1.15
   Glycerol 3-phosphate + cis-tetradec-7-enoyl-[acyl-carrier protein] (n-C14:1) => 1-tetradec-7-enoyl-sn-glycerol 3-phosphate + acyl carrier protein  (cytosol)
   Genes: (A1YQ_RS23045 or WP_001272796.1) or (A1YQ_RS04800 and A1YQ_RS14915)

45. 1-tetradec-7-enoyl-sn-glycerol 3-phosphate O-acyltransferase (n-C14:1), EC 2.3.1.51
   1-tetradec-7-enoyl-sn-glycerol 3-phosphate + cis-tetradec-7-enoyl-[acyl-carrier protein] (n-C14:1) => acyl carrier protein + 1,2-ditetradec-7-enoyl-sn-glycerol 3-phosphate  (cytosol)
   Genes: WP_000965711.1 or A1YQ_RS05000

46. CDP-diacylglycerol synthetase (n-C14:1), EC 2.7.7.41
   CTP + H+ + 1,2-ditetradec-7-enoyl-sn-glycerol 3-phosphate => CDP-1,2-ditetradec-7-enoylglycerol + Diphosphate  (cytosol)
   Genes: A1YQ_RS20135 or A1YQ_RS13730 or WP_000922446.1

47. CDP-Diacylglycerol pyrophostatase (n-C14:1), EC 3.6.1.26
   CDP-1,2-ditetradec-7-enoylglycerol + H2O => CMP + 2 H+ + 1,2-ditetradec-7-enoyl-sn-glycerol 3-phosphate  (cytosol)
   Genes: A1YQ_RS00330 or WP_000708998.1

48. Phosphatidylglycerol synthase (n-C14:1), EC 2.7.8.5
   CDP-1,2-ditetradec-7-enoylglycerol + Glycerol 3-phosphate => CMP + H+ + Phosphatidylglycerophosphate (ditetradec-7-enoyl, n-C14:1)  (cytosol)
   Genes: A1YQ_RS13735 or WP_001160187.1 or A1YQ_RS11355

49. phosphatidylglycerol phosphate phosphatase (n-C14:1), EC 3.1.3.27
   H2O + Phosphatidylglycerophosphate (ditetradec-7-enoyl, n-C14:1) => Phosphatidylglycerol (ditetradec-7-enoyl, n-C14:1) + phosphate  (cytosol)
   Genes: (A1YQ_RS18975 or WP_000154043.1) or (WP_001256552.1 or A1YQ_RS14080)

50. Phosphatidylserine syntase (n-C14:1), EC 2.7.8.8
   CDP-1,2-ditetradec-7-enoylglycerol + L-serine => CMP + H+ + phosphatidylserine (ditetradec-7-enoyl, n-C14:1)  (cytosol)
   Genes: A1YQ_RS07240

51. Phosphatidylserine decarboxylase (n-C14:1), EC 4.1.1.65
   H+ + phosphatidylserine (ditetradec-7-enoyl, n-C14:1) => CO2 + phosphatidylethanolamine (ditetradec-7-enoyl, n-C14:1)  (cytosol)
   Genes: A1YQ_RS22445

52. Lysophospholipase L1 (2-acylglycerophosphotidate, n-C14:1), EC 3.1.1.5
   1-tetradec-7-enoyl-sn-glycerol 3-phosphate + H2O => Glycerol 3-phosphate + H+ + tetradecenoate (n-C14:1)  (cytosol)
   Genes: A1YQ_RS00780 or WP_001545056.1

53. glycerol-3-phosphate acyltransferase (C16:0), EC 2.3.1.15
   Glycerol 3-phosphate + Palmitoyl-ACP (n-C16:0ACP) => 1-hexadecanoyl-sn-glycerol 3-phosphate + acyl carrier protein  (cytosol)
   Genes: (WP_001272796.1 or A1YQ_RS23045) or (A1YQ_RS04800 and A1YQ_RS14915)

54. palmitoyl-1-acylglycerol-3-phosphate O-acyltransferase, EC 2.3.1.51
   1-hexadecanoyl-sn-glycerol 3-phosphate + Palmitoyl-CoA (n-C16:0CoA) => CoA + 1,2-dihexadecanoyl-sn-glycerol 3-phosphate  (cytosol)
   Genes: A1YQ_RS05000 or WP_000965711.1

55. CDP-diacylglycerol synthetase (n-C16:0), EC 2.7.7.41
   CTP + H+ + 1,2-dihexadecanoyl-sn-glycerol 3-phosphate => CDP-1,2-dihexadecanoylglycerol + Diphosphate  (cytosol)
   Genes: A1YQ_RS13730 or A1YQ_RS20135 or WP_000922446.1

56. CDP-Diacylglycerol pyrophostatase (n-C16:0), EC 3.6.1.26
   CDP-1,2-dihexadecanoylglycerol + H2O => CMP + 2 H+ + 1,2-dihexadecanoyl-sn-glycerol 3-phosphate  (cytosol)
   Genes: WP_000708998.1 or A1YQ_RS00330

57. Phosphatidylglycerol synthase (n-C16:0), EC 2.7.8.5
   CDP-1,2-dihexadecanoylglycerol + Glycerol 3-phosphate => CMP + H+ + Phosphatidylglycerophosphate (dihexadecanoyl, n-C16:0)  (cytosol)
   Genes: A1YQ_RS13735 or WP_001160187.1 or A1YQ_RS11355

58. phosphatidylglycerol phosphate phosphatase (n-C16:0), EC 3.1.3.27
   H2O + Phosphatidylglycerophosphate (dihexadecanoyl, n-C16:0) => Phosphatidylglycerol (dihexadecanoyl, n-C16:0) + phosphate  (cytosol)
   Genes: (WP_000154043.1 or A1YQ_RS18975) or (A1YQ_RS14080 or WP_001256552.1)

59. Phosphatidylserine syntase (n-C16:0), EC 2.7.8.8
   CDP-1,2-dihexadecanoylglycerol + L-serine => CMP + H+ + phosphatidylserine (dihexadecanoyl, n-C16:0)  (cytosol)
   Genes: A1YQ_RS07240

60. Phosphatidylserine decarboxylase (n-C16:0), EC 4.1.1.65
   H+ + phosphatidylserine (dihexadecanoyl, n-C16:0) => CO2 + phosphatidylethanolamine (dihexadecanoyl, n-C16:0)  (cytosol)
   Genes: A1YQ_RS22445

61. 1-hexadecanoyl-sn-glycerol 3-phosphate O-acyltransferase (n-C16:0), EC 2.3.1.51
   1-hexadecanoyl-sn-glycerol 3-phosphate + Palmitoyl-ACP (n-C16:0ACP) => acyl carrier protein + 1,2-dihexadecanoyl-sn-glycerol 3-phosphate  (cytosol)
   Genes: WP_000965711.1 or A1YQ_RS05000

62. Lysophospholipase L1 (2-acylglycerophosphotidate, n-C16:0), EC 3.1.1.5
   1-hexadecanoyl-sn-glycerol 3-phosphate + H2O => Glycerol 3-phosphate + H+ + Hexadecanoate (n-C16:0)  (cytosol)
   Genes: A1YQ_RS00780 or WP_001545056.1

63. glycerol-3-phosphate acyltransferase (C16:1), EC 2.3.1.15
   Glycerol 3-phosphate + cis-hexadec-9-enoyl-[acyl-carrier protein] (n-C16:1) => 1-hexadec-9-enoyl-sn-glycerol 3-phosphate + acyl carrier protein  (cytosol)
   Genes: (A1YQ_RS23045 or WP_001272796.1) or (A1YQ_RS14915 and A1YQ_RS04800)

64. 1-hexadec-7-enoyl-sn-glycerol 3-phosphate O-acyltransferase (n-C16:1), EC 2.3.1.51
   1-hexadec-9-enoyl-sn-glycerol 3-phosphate + cis-hexadec-9-enoyl-[acyl-carrier protein] (n-C16:1) => acyl carrier protein + 1,2-dihexadec-9-enoyl-sn-glycerol 3-phosphate  (cytosol)
   Genes: WP_000965711.1 or A1YQ_RS05000

65. CDP-diacylglycerol synthetase (n-C16:1), EC 2.7.7.41
   CTP + H+ + 1,2-dihexadec-9-enoyl-sn-glycerol 3-phosphate => CDP-1,2-dihexadec-9-enoylglycerol + Diphosphate  (cytosol)
   Genes: A1YQ_RS13730 or A1YQ_RS20135 or WP_000922446.1

66. CDP-Diacylglycerol pyrophostatase (n-C16:1), EC 3.6.1.26
   CDP-1,2-dihexadec-9-enoylglycerol + H2O => CMP + 2 H+ + 1,2-dihexadec-9-enoyl-sn-glycerol 3-phosphate  (cytosol)
   Genes: WP_000708998.1 or A1YQ_RS00330

67. Phosphatidylglycerol synthase (n-C16:1), EC 2.7.8.5
   CDP-1,2-dihexadec-9-enoylglycerol + Glycerol 3-phosphate => CMP + H+ + Phosphatidylglycerophosphate (dihexadec-9-enoyl, n-C16:1)  (cytosol)
   Genes: A1YQ_RS11355 or WP_001160187.1 or A1YQ_RS13735

68. phosphatidylglycerol phosphate phosphatase (n-C16:1), EC 3.1.3.27
   H2O + Phosphatidylglycerophosphate (dihexadec-9-enoyl, n-C16:1) => Phosphatidylglycerol (dihexadec-9-enoyl, n-C16:1) + phosphate  (cytosol)
   Genes: (WP_000154043.1 or A1YQ_RS18975) or (WP_001256552.1 or A1YQ_RS14080)

69. Phosphatidylserine syntase (n-C16:1), EC 2.7.8.8
   CDP-1,2-dihexadec-9-enoylglycerol + L-serine => CMP + H+ + phosphatidylserine (dihexadec-9-enoyl, n-C16:1)  (cytosol)
   Genes: A1YQ_RS07240

70. Phosphatidylserine decarboxylase (n-C16:1), EC 4.1.1.65
   H+ + phosphatidylserine (dihexadec-9-enoyl, n-C16:1) => CO2 + phosphatidylethanolamine (dihexadec-9enoyl, n-C16:1)  (cytosol)
   Genes: A1YQ_RS22445

71. Lysophospholipase L1 (2-acylglycerophosphotidate, n-C16:1), EC 3.1.1.5
   1-hexadec-9-enoyl-sn-glycerol 3-phosphate + H2O => Glycerol 3-phosphate + H+ + Hexadecenoate (n-C16:1)  (cytosol)
   Genes: WP_001545056.1 or A1YQ_RS00780

72. glycerol-3-phosphate acyltransferase (C18:0), EC 2.3.1.15
   Glycerol 3-phosphate + Octadecanoyl-ACP (n-C18:0ACP) => 1-octadecanoyl-sn-glycerol 3-phosphate + acyl carrier protein  (cytosol)
   Genes: (A1YQ_RS23045 or WP_001272796.1) or (A1YQ_RS04800 and A1YQ_RS14915)

73. stearoyl-1-acylglycerol-3-phosphate O-acyltransferase, EC 2.3.1.51
   1-octadecanoyl-sn-glycerol 3-phosphate + Stearoyl-CoA (n-C18:0CoA) => CoA + 1,2-dioctadecanoyl-sn-glycerol 3-phosphate  (cytosol)
   Genes: WP_000965711.1 or A1YQ_RS05000

74. CDP-diacylglycerol synthetase (n-C18:0), EC 2.7.7.41
   CTP + H+ + 1,2-dioctadecanoyl-sn-glycerol 3-phosphate => CDP-1,2-dioctadecanoylglycerol + Diphosphate  (cytosol)
   Genes: WP_000922446.1 or A1YQ_RS13730 or A1YQ_RS20135

75. CDP-Diacylglycerol pyrophostatase (n-C18:0), EC 3.6.1.26
   CDP-1,2-dioctadecanoylglycerol + H2O => CMP + 2 H+ + 1,2-dioctadecanoyl-sn-glycerol 3-phosphate  (cytosol)
   Genes: A1YQ_RS00330 or WP_000708998.1

76. Phosphatidylglycerol synthase (n-C18:0), EC 2.7.8.5
   CDP-1,2-dioctadecanoylglycerol + Glycerol 3-phosphate => CMP + H+ + Phosphatidylglycerophosphate (dioctadecanoyl, n-C18:0)  (cytosol)
   Genes: A1YQ_RS11355 or WP_001160187.1 or A1YQ_RS13735

77. phosphatidylglycerol phosphate phosphatase (n-C18:0), EC 3.1.3.27
   H2O + Phosphatidylglycerophosphate (dioctadecanoyl, n-C18:0) => Phosphatidylglycerol (dioctadecanoyl, n-C18:0) + phosphate  (cytosol)
   Genes: (WP_000154043.1 or A1YQ_RS18975) or (A1YQ_RS14080 or WP_001256552.1)

78. Phosphatidylserine syntase (n-C18:0), EC 2.7.8.8
   CDP-1,2-dioctadecanoylglycerol + L-serine => CMP + H+ + phosphatidylserine (dioctadecanoyl, n-C18:0)  (cytosol)
   Genes: A1YQ_RS07240

79. Phosphatidylserine decarboxylase (n-C18:0), EC 4.1.1.65
   H+ + phosphatidylserine (dioctadecanoyl, n-C18:0) => CO2 + phosphatidylethanolamine (dioctadecanoyl, n-C18:0)  (cytosol)
   Genes: A1YQ_RS22445

80. 1-octadecanoyl-sn-glycerol 3-phosphate O-acyltransferase (n-C18:0), EC 2.3.1.51
   1-octadecanoyl-sn-glycerol 3-phosphate + Octadecanoyl-ACP (n-C18:0ACP) => acyl carrier protein + 1,2-dioctadecanoyl-sn-glycerol 3-phosphate  (cytosol)
   Genes: WP_000965711.1 or A1YQ_RS05000

81. Lysophospholipase L1 (2-acylglycerophosphotidate, n-C18:0), EC 3.1.1.5
   1-octadecanoyl-sn-glycerol 3-phosphate + H2O => Glycerol 3-phosphate + H+ + octadecanoate (n-C18:0)  (cytosol)
   Genes: WP_001545056.1 or A1YQ_RS00780

82. glycerol-3-phosphate acyltransferase (C18:1), EC 2.3.1.15
   Glycerol 3-phosphate + cis-octadec-11-enoyl-[acyl-carrier protein] (n-C18:1) => 1-octadec-11-enoyl-sn-glycerol 3-phosphate + acyl carrier protein  (cytosol)
   Genes: (A1YQ_RS23045 or WP_001272796.1) or (A1YQ_RS04800 and A1YQ_RS14915)

83. 1-octadec-7-enoyl-sn-glycerol 3-phosphate O-acyltransferase (n-C18:1), EC 2.3.1.51
   1-octadec-11-enoyl-sn-glycerol 3-phosphate + cis-octadec-11-enoyl-[acyl-carrier protein] (n-C18:1) => acyl carrier protein + 1,2-dioctadec-11-enoyl-sn-glycerol 3-phosphate  (cytosol)
   Genes: A1YQ_RS05000 or WP_000965711.1

84. CDP-diacylglycerol synthetase (n-C18:1), EC 2.7.7.41
   CTP + H+ + 1,2-dioctadec-11-enoyl-sn-glycerol 3-phosphate => CDP-1,2-dioctadec-11-enoylglycerol + Diphosphate  (cytosol)
   Genes: WP_000922446.1 or A1YQ_RS20135 or A1YQ_RS13730

85. CDP-Diacylglycerol pyrophostatase (n-C18:1), EC 3.6.1.26
   CDP-1,2-dioctadec-11-enoylglycerol + H2O => CMP + 2 H+ + 1,2-dioctadec-11-enoyl-sn-glycerol 3-phosphate  (cytosol)
   Genes: WP_000708998.1 or A1YQ_RS00330

86. Phosphatidylglycerol synthase (n-C18:1), EC 2.7.8.5
   CDP-1,2-dioctadec-11-enoylglycerol + Glycerol 3-phosphate => CMP + H+ + Phosphatidylglycerophosphate (dioctadec-11-enoyl, n-C18:1)  (cytosol)
   Genes: WP_001160187.1 or A1YQ_RS11355 or A1YQ_RS13735

87. phosphatidylglycerol phosphate phosphatase (n-C18:1), EC 3.1.3.27
   H2O + Phosphatidylglycerophosphate (dioctadec-11-enoyl, n-C18:1) => Phosphatidylglycerol (dioctadec-11-enoyl, n-C18:1) + phosphate  (cytosol)
   Genes: (WP_000154043.1 or A1YQ_RS18975) or (WP_001256552.1 or A1YQ_RS14080)

88. Phosphatidylserine syntase (n-C18:1), EC 2.7.8.8
   CDP-1,2-dioctadec-11-enoylglycerol + L-serine => CMP + H+ + phosphatidylserine (dioctadec-11-enoyl, n-C18:1)  (cytosol)
   Genes: A1YQ_RS07240

89. Phosphatidylserine decarboxylase (n-C18:1), EC 4.1.1.65
   H+ + phosphatidylserine (dioctadec-11-enoyl, n-C18:1) => CO2 + phosphatidylethanolamine (dioctadec-11-enoyl, n-C18:1)  (cytosol)
   Genes: A1YQ_RS22445

90. Lysophospholipase L1 (2-acylglycerophosphotidate, n-C18:1), EC 3.1.1.5
   1-octadec-11-enoyl-sn-glycerol 3-phosphate + H2O => Glycerol 3-phosphate + H+ + octadecenoate (n-C18:1)  (cytosol)
   Genes: WP_001545056.1 or A1YQ_RS00780

91. anteisopentadecanoyl-glycerol-3-phosphate O-acyltransferase, EC 2.3.1.15
   fa4coa,Anteiso-C15:0 CoA Anteisopentadecanoyl-CoA + Glycerol 3-phosphate + H+ => 1-anteisopentadecanoyl-sn-glycerol 3-phosphate (12-methyl-tetradecanoyl, anteiso-C15) + CoA  (cytosol)
   Genes: (WP_001272796.1 or A1YQ_RS23045) or (A1YQ_RS14915 and A1YQ_RS04800)

92. anteisopentadecanoyl-1-acylglycerol-3-phosphate O-acyltransferase, EC 2.3.1.51
   1-anteisopentadecanoyl-sn-glycerol 3-phosphate (12-methyl-tetradecanoyl, anteiso-C15) + fa4coa,Anteiso-C15:0 CoA Anteisopentadecanoyl-CoA => CoA + H+ + 1,2-dianteisopentadecanoyl-sn-glycerol 3-phosphate (12-methyl-tetradecanoyl, anteiso-C15)  (cytosol)
   Genes: A1YQ_RS05000 or WP_000965711.1

93. anteisopentadecanoyl-phosphatidate cytidylyltransferase, EC 2.7.7.41
   CTP + H+ + 1,2-dianteisopentadecanoyl-sn-glycerol 3-phosphate (12-methyl-tetradecanoyl, anteiso-C15) => CDP-1,2-dianteisopentadecanoylglycerol (12-methyl-tetradecanoyl, anteiso-C15) + Diphosphate  (cytosol)
   Genes: A1YQ_RS13730 or A1YQ_RS20135 or WP_000922446.1

94. anteisopentadecanoyl-CDPdiacylglycerolsn-glycerol-3-phosphate 3-phosphatidyltransferase, EC 2.7.8.5
   CDP-1,2-dianteisopentadecanoylglycerol (12-methyl-tetradecanoyl, anteiso-C15) + Glycerol 3-phosphate => CMP + H+ + Phosphatidylglycerophosphate (12-methyl-tetradecanoyl, anteiso-C15)  (cytosol)
   Genes: WP_001160187.1 or A1YQ_RS11355 or A1YQ_RS13735

95. anteisopentadecanoyl-Phosphatidylglycerophosphate phosphohydrolase, EC 3.1.3.27
   H2O + Phosphatidylglycerophosphate (12-methyl-tetradecanoyl, anteiso-C15) => Phosphatidylglycerol (12-methyl-tetradecanoyl, anteiso-C15) + phosphate  (cytosol)
   Genes: (A1YQ_RS18975 or WP_000154043.1) or (WP_001256552.1 or A1YQ_RS14080)

96. anteisopentadecanoyl-CDPdiacylglycerol-serine O-phosphatidyltransferase, EC 2.7.8.8
   CDP-1,2-dianteisopentadecanoylglycerol (12-methyl-tetradecanoyl, anteiso-C15) + L-serine => CMP + H+ + Phosphatidylserine (12-methyl-tetradecanoyl, anteiso-C15)  (cytosol)
   Genes: A1YQ_RS07240

97. anteisopentadecanoyl-phosphatidylserine decarboxylase, EC 4.1.1.65
   H+ + Phosphatidylserine (12-methyl-tetradecanoyl, anteiso-C15) => CO2 + Phosphatidylethanolamine (12-methyl-tetradecanoyl, anteiso-C15)  (cytosol)
   Genes: A1YQ_RS22445

98. anteisoheptadecanoyl-glycerol-3-phosphate O-acyltransferase, EC 2.3.1.15
   fa12coa,Anteiso-C17:0 CoA Anteisoheptadecanoyl-CoA + Glycerol 3-phosphate => 1-anteisoheptadecanoyl-sn-glycerol 3-phosphate (14-methyl-hexadecanoyl, anteiso-C17) + CoA  (cytosol)
   Genes: (WP_001272796.1 or A1YQ_RS23045) or (A1YQ_RS04800 and A1YQ_RS14915)

99. anteisoheptadecanoyl-1-acylglycerol-3-phosphate O-acyltransferase, EC 2.3.1.51
   1-anteisoheptadecanoyl-sn-glycerol 3-phosphate (14-methyl-hexadecanoyl, anteiso-C17) + fa12coa,Anteiso-C17:0 CoA Anteisoheptadecanoyl-CoA => CoA + 1,2-dianteisoheptadecanoyl-sn-glycerol 3-phosphate (14-methyl-hexadecanoyl, anteiso-C17)  (cytosol)
   Genes: WP_000965711.1 or A1YQ_RS05000

100. anteisoheptadecanoyl-phosphatidate cytidylyltransferase, EC 2.7.7.41
   CTP + H+ + 1,2-dianteisoheptadecanoyl-sn-glycerol 3-phosphate (14-methyl-hexadecanoyl, anteiso-C17) => CDP-1,2-dianteisoheptadecanoylglycerol (14-methyl-hexadecanoyl, anteiso-C17) + Diphosphate  (cytosol)
   Genes: A1YQ_RS13730 or A1YQ_RS20135 or WP_000922446.1

101. anteisoheptadecanoyl-CDPdiacylglycerolsn-glycerol-3-phosphate 3-phosphatidyltransferase, EC 2.7.8.5
   CDP-1,2-dianteisoheptadecanoylglycerol (14-methyl-hexadecanoyl, anteiso-C17) + Glycerol 3-phosphate => CMP + H+ + Phosphatidylglycerophosphate (14-methyl-hexadecanoyl, anteiso-C17)  (cytosol)
   Genes: A1YQ_RS11355 or WP_001160187.1 or A1YQ_RS13735

102. anteisoheptadecanoyl-Phosphatidylglycerophosphate phosphohydrolase, EC 3.1.3.27
   H2O + Phosphatidylglycerophosphate (14-methyl-hexadecanoyl, anteiso-C17) => Phosphatidylglycerol (14-methyl-hexadecanoyl, anteiso-C17) + phosphate  (cytosol)
   Genes: (A1YQ_RS18975 or WP_000154043.1) or (WP_001256552.1 or A1YQ_RS14080)

103. anteisoheptadecanoyl-CDPdiacylglycerol-serine O-phosphatidyltransferase, EC 2.7.8.8
   CDP-1,2-dianteisoheptadecanoylglycerol (14-methyl-hexadecanoyl, anteiso-C17) + L-serine => CMP + H+ + Phosphatidylserine (14-methyl-hexadecanoyl, anteiso-C17)  (cytosol)
   Genes: A1YQ_RS07240

104. anteisoheptadecanoyl-phosphatidylserine decarboxylase, EC 4.1.1.65
   H+ + Phosphatidylserine (14-methyl-hexadecanoyl, anteiso-C17) => CO2 + Phosphatidylethanolamine (14-methyl-hexadecanoyl, anteiso-C17)  (cytosol)
   Genes: A1YQ_RS22445

Subsystem: Glycerophospholipid metabolism